Purine and Pyrimidine Biosynthesis;Pyridoxal phosphate (Vitamin B6) metabolism;Thiamine metabolism in an organism or community that the file does not name
Subsystem of pviv (Chenmengpin/computational-biology), a genome-scale metabolic model of an organism or community that the file does not name. It holds 4 reactions and 1 gene.

1. nucleoside-diphosphatase (ADP), EC 3.1.3, 3.1.3.2, 3.6.1.15
   ADP + H2O -> AMP + H+ + Phosphate  (cytosol)
   Genes: PVX_122960

2. 5'-nucleotidase (AMP), EC 3.1.3.5
   AMP + H2O -> Adenosine + Phosphate  (cytosol)
   Genes: PVX_122960

3. nucleoside-triphosphatase (ATP), EC 3.6.1.15, 3.6.1.3, 3.6.1.5
   ATP + H2O -> ADP + H+ + Phosphate  (cytosol)
   Genes: PVX_122960

4. nucleoside-triphosphatase (CTP), EC 3.6.1.15, 3.6.1.5
   CTP + H2O -> CDP + H+ + Phosphate  (cytosol)
   Genes: PVX_122960